EMBL GEMs Bacillus pseudofirmus OF4: Cofactor and Prosthetic Group Biosynthesis
Organism: Bacillus pseudofirmus OF4
90 reactions and 96 genes.
The model file names no subsystems; reactions are grouped by the subsystem or pathway that their identifiers have in BiGG, VMH, KEGG or MetaCyc, so a group may be only a fragment of its pathway.

reaction | equation | compartment | EC | gene rule | PMID
ACPS1: Acyl-carrier protein synthase | Apoprotein + CoA → Acyl carrier protein + H+ + Adenosine 3',5'-bisphosphate | cytosol | 2.7.8.7 | WP_012957253.1 | -
ADCS: 4-amino-4-deoxychorismate synthase | Chorismate + L-Glutamine → 4-amino-4-deoxychorismate + L-Glutamate | cytosol | 2.6.1.85 | WP_012957096.1 and WP_012957097.1 | -
ADCL: 4-aminobenzoate synthase | 4-amino-4-deoxychorismate → 4-Aminobenzoate + H+ + Pyruvate | cytosol | 4.1.3.38 | WP_012957098.1 or WP_012957796.1 | -
DXPS: 1-deoxy-D-xylulose 5-phosphate synthase | Glyceraldehyde 3-phosphate + H+ + Pyruvate → CO2 + 1-deoxy-D-xylulose 5-phosphate | cytosol | 2.2.1.7 | WP_012959645.1 | -
DXPRIi: 1-deoxy-D-xylulose reductoisomerase | 1-deoxy-D-xylulose 5-phosphate + H+ + NADPH → 2-C-methyl-D-erythritol 4-phosphate + NADP+ | cytosol | 1.1.1.267 | WP_012959355.1 | -
MEPCT: 2-C-methyl-D-erythritol 4-phosphate cytidylyltransferase | 2-C-methyl-D-erythritol 4-phosphate + CTP + H+ → 4-(cytidine 5'-diphospho)-2-C-methyl-D-erythritol + Diphosphate | cytosol | 2.7.7.60 | WP_012957112.1 | -
CDPMEK: 4-(cytidine 5'-diphospho)-2-C-methyl-D-erythritol kinase | 4-(cytidine 5'-diphospho)-2-C-methyl-D-erythritol + ATP → 2-phospho-4-(cytidine 5'-diphospho)-2-C-methyl-D-erythritol + ADP + H+ | cytosol | 2.7.1.148 | WP_041822527.1 | -
MECDPS: 2-C-methyl-D-erythritol 2,4-cyclodiphosphate synthase | 2-phospho-4-(cytidine 5'-diphospho)-2-C-methyl-D-erythritol → 2-C-methyl-D-erythritol 2,4-cyclodiphosphate + CMP | cytosol | 4.6.1.12 | WP_012957113.1 | -
MECDPDH2: 2C-methyl-D-erythritol 2,4 cyclodiphosphate dehydratase | 2-C-methyl-D-erythritol 2,4-cyclodiphosphate + NADH → 1-hydroxy-2-methyl-2-(E)-butenyl 4-diphosphate + H2O + NAD+ | cytosol | - | WP_012958183.1 | -
DMPPS: 1-hydroxy-2-methyl-2-(E)-butenyl 4-diphosphate reductase (dmpp) | H+ + 1-hydroxy-2-methyl-2-(E)-butenyl 4-diphosphate + NADH → Dimethylallyl diphosphate + H2O + NAD+ | cytosol | 1.17.1.2 | WP_012958164.1 or WP_012958478.1 | -
DMATT: Dimethylallyltranstransferase | Dimethylallyl diphosphate + Isopentenyl diphosphate → Geranyl diphosphate + Diphosphate | cytosol | 2.5.1.1 | WP_012959648.1 | -
GRTT: Geranyltranstransferase | Geranyl diphosphate + Isopentenyl diphosphate → Farnesyl diphosphate + Diphosphate | cytosol | 2.5.1.10 | WP_012958323.1 or WP_012959648.1 | -
OCTDPS: Octaprenyl pyrophosphate synthase | Farnesyl diphosphate + 5 Isopentenyl diphosphate → All-trans-Octaprenyl diphosphate + 5 Diphosphate | cytosol | 2.5.1.90 | - | -
DHNAOT4: 1,4-dihydroxy-2-naphthoate octaprenyltransferase | 1,4-Dihydroxy-2-naphthoate + H+ + All-trans-Octaprenyl diphosphate → 2-Demethylmenaquinol 8 + CO2 + Diphosphate | cytosol | 2.5.1.74 | WP_012958492.1 and WP_012958493.1 | -
AMMQLT8: S-adenosylmethione:2-demthylmenaquinole methyltransferase (menaquinone 8) | 2-Demethylmenaquinol 8 + S-Adenosyl-L-methionine → S-Adenosyl-L-homocysteine + H+ + Menaquinol 8 | cytosol | 2.1.1.163 | WP_012957333.1 | -
IPDDI: Isopentenyl-diphosphate D-isomerase | Isopentenyl diphosphate ⇌ Dimethylallyl diphosphate | cytosol | 5.3.3.2 | WP_012958479.1 or WP_012958995.1 | -
IPDPS: 1-hydroxy-2-methyl-2-(E)-butenyl 4-diphosphate reductase (ipdp) | H+ + 1-hydroxy-2-methyl-2-(E)-butenyl 4-diphosphate + NADH → H2O + Isopentenyl diphosphate + NAD+ | cytosol | 1.17.1.2 | WP_012958164.1 or WP_012958478.1 | -
THZPSN3: Thiazole phosphate synthesis | ATP + Dehydroglycine + 1-deoxy-D-xylulose 5-phosphate + H+ + IscS with bound sulfur + NADPH → 4-Methyl-5-(2-phosphoethyl)-thiazole + AMP + CO2 + 2 H2O + IscS sulfur acceptor protein + NADP+ + Diphosphate | cytosol | - | (WP_012957784.1 and WP_012958204.1 and WP_012958218.1 and WP_012958219.1) or (WP_012958204.1 and WP_012958218.1 and WP_012958219.1 and WP_012958716.1) | -
TMPPP: Thiamine-phosphate diphosphorylase | 2-Methyl-4-amino-5-hydroxymethylpyrimidine diphosphate + 4-Methyl-5-(2-phosphoethyl)-thiazole + H+ → Diphosphate + Thiamin monophosphate | cytosol | 2.5.1.3 | WP_012958218.1 or WP_012958222.1 | -
TMPK: Thiamine-phosphate kinase | ATP + Thiamin monophosphate → ADP + Thiamine diphosphate | cytosol | 2.7.4.16 | WP_012957270.1 or WP_012959808.1 | -
ICYSDS: ISC Cysteine desulfuration | L-Cysteine + IscS sulfur acceptor protein → L-Alanine + IscS with bound sulfur | cytosol | - | WP_012957784.1 or WP_012958716.1 | -
I2FE2SR: ISC [2Fe-2S] regeneration | [2Fe-1S] desulfurated iron-sulfur cluster + IscS with bound sulfur + IscU scaffold protein → 4 H+ + IscS sulfur acceptor protein + IscU with bound [2Fe-2S] cluster | cytosol | - | (WP_012957784.1 and WP_012960345.1) or (WP_012958716.1 and WP_012960345.1) | -
I2FE2SS2: ISC [2Fe-2S] Synthesis II | FADH2 + 2 Fe2+ + 2 IscS with bound sulfur + IscU with bound [2Fe-2S] cluster → FAD + 6 H+ + 2 IscS sulfur acceptor protein + IscU with two bound [2Fe-2S] clusters | cytosol | - | (WP_012957784.1 and WP_012960345.1) or (WP_012958716.1 and WP_012960345.1) | -
I4FE4SR: ISC [4Fe-4S] Reduction | FADH2 + 2 H+ + IscU with two bound [2Fe-2S] clusters → FAD + IscU with bound [4Fe-4S] cluster | cytosol | - | WP_012960345.1 or (WP_012957784.1 and WP_012960345.1) or (WP_012958716.1 and WP_012960345.1) | -
I4FE4ST: ISC [4Fe-4S] Transfer | 4 H+ + IscU with bound [4Fe-4S] cluster → [4Fe-4S] iron-sulfur cluster + IscU scaffold protein | cytosol | - | (WP_012957784.1 and WP_012960345.1) or (WP_012958716.1 and WP_012960345.1) | -
LIPOS: Lipoate synthase | [4Fe-4S] iron-sulfur cluster + 2 S-Adenosyl-L-methionine + H+ + NAD+ + Octanoate (protein bound) → [2Fe-2S] iron-sulfur cluster + 2 5'-Deoxyadenosine + 2 Fe2+ + Lipoate (protein bound) + 2 L-Methionine + NADH | cytosol | - | WP_012960331.1 | -
BTS5: Biotin synthase | [2Fe-2S] iron-sulfur cluster + S-Adenosyl-L-methionine + Dethiobiotin → [2Fe-1S] desulfurated iron-sulfur cluster + Biotin + 5'-Deoxyadenosine + H+ + L-Methionine | cytosol | - | - | -
BTS3r: Biotin synthase | Dethiobiotin + 2 Sulfur ⇌ Biotin + Hydrogen sulfide | cytosol | 2.8.1.6 | - | -
5DOAN: 5'-deoxyadenosine nuclosidase | 5'-Deoxyadenosine + H2O → 5'-deoxyribose + Adenine | cytosol | - | WP_012957989.1 | -
FCLT: Ferrochelatase | Fe2+ + Protoporphyrin → 2 H+ + Protoheme | cytosol | 4.99.1.1 | - | -
SHCHF: Sirohydrochlorin ferrochelatase | Fe2+ + Sirohydrochlorin → 3 H+ + Siroheme | cytosol | 4.99.1.4 | WP_012958296.1 | -
I2FE2ST: ISC [2Fe-2S] Transfer | 4 H+ + IscU with bound [2Fe-2S] cluster → [2Fe-2S] iron-sulfur cluster + IscU scaffold protein | cytosol | - | (WP_012957784.1 and WP_012960345.1) or (WP_012958716.1 and WP_012960345.1) | -
DHFS: Dihydrofolate synthase | ATP + Dihydropteroate + L-Glutamate → ADP + 7,8-Dihydrofolate + H+ + Phosphate | cytosol | 6.3.2.17 | WP_012959922.1 | -
DHFR: Dihydrofolate reductase | 7,8-Dihydrofolate + H+ + NADPH ⇌ NADP+ + 5,6,7,8-Tetrahydrofolate | cytosol | 1.5.1.3 | WP_012960337.1 | -
GLUTRS: Glutamyl-tRNA synthetase | ATP + L-Glutamate + TRNA (Glu) → AMP + L-Glutamyl-tRNA(Glu) + Diphosphate | cytosol | 6.1.1.24 | WP_012957114.1 | -
GLUTRR: Glutamyl-tRNA reductase | L-Glutamyl-tRNA(Glu) + H+ + NADPH → L-Glutamate 1-semialdehyde + NADP+ + TRNA (Glu) | cytosol | 1.2.1.70 | WP_012959933.1 | -
G1SAT: Glutamate-1-semialdehyde aminotransferase | L-Glutamate 1-semialdehyde ⇌ 5-Amino-4-oxopentanoate | cytosol | 5.4.3.8 | WP_012957597.1 or WP_012959821.1 or WP_012959928.1 | -
PPBNGS: Porphobilinogen synthase | 2 5-Amino-4-oxopentanoate → H+ + 2 H2O + Porphobilinogen | cytosol | 4.2.1.24 | WP_012959929.1 | -
HMBS: Hydroxymethylbilane synthase | H2O + 4 Porphobilinogen → Hydroxymethylbilane + 4 Ammonium | cytosol | 4.3.1.8 | WP_012959931.1 | -
UPP3S: Uroporphyrinogen-III synthase | Hydroxymethylbilane → H2O + Uroporphyrinogen III | cytosol | 4.2.1.75 | WP_012959145.1 or WP_012959930.1 | -
UPP3MT: Uroporphyrinogen methyltransferase | 2 S-Adenosyl-L-methionine + Uroporphyrinogen III → 2 S-Adenosyl-L-homocysteine + Dihydrosirohydrochlorin + H+ | cytosol | 2.1.1.107 | WP_012959930.1 | -
SHCHD2: Sirohydrochlorin dehydrogenase (NAD) | Dihydrosirohydrochlorin + NAD+ → H+ + NADH + Sirohydrochlorin | cytosol | 1.3.1.76 | WP_012958296.1 | -
UPPDC1: Uroporphyrinogen decarboxylase (uroporphyrinogen III) | 4 H+ + Uroporphyrinogen III → 4 CO2 + Coproporphyrinogen III | cytosol | 4.1.1.37 | WP_012957735.1 | -
CPPPGO: Coproporphyrinogen oxidase (O2 required) | Coproporphyrinogen III + 2 H+ + O2 → 2 CO2 + 2 H2O + Protoporphyrinogen IX | cytosol | 1.3.3.3 | WP_012958081.1 | -
PPPGO: Protoporphyrinogen oxidase (aerobic) | 1.5 O2 + Protoporphyrinogen IX → 3 H2O + Protoporphyrin | cytosol | 1.3.3.4 | WP_012957737.1 or WP_012960722.1 | -
CPPPGO2: Oxygen Independent coproporphyrinogen-III oxidase | 2 S-Adenosyl-L-methionine + Coproporphyrinogen III → 2 CO2 + 2 5'-Deoxyadenosine + 2 L-Methionine + Protoporphyrinogen IX | cytosol | 1.3.99.22 | WP_012959829.1 | -
AMMQT8_2: S-adenosylmethione:2-demethylmenaquinone methyltransferase | 2-Demethylmenaquinone 8 + S-Adenosyl-L-methionine → S-Adenosyl-L-homocysteine + H+ + Menaquinone 8 | cytosol | - | WP_012957333.1 or WP_012960214.1 | -
APRAUR: 5-amino-6-(5-phosphoribosylamino)uracil reductase | 5-Amino-6-(5'-phosphoribosylamino)uracil + H+ + NADPH → 5-Amino-6-(5'-phosphoribitylamino)uracil + NADP+ | cytosol | 1.1.1.193 | WP_012958396.1 | -
PMDPHT: Pyrimidine phosphatase | 5-Amino-6-(5'-phosphoribitylamino)uracil + H2O → 4-(1-D-Ribitylamino)-5-aminouracil + Phosphate | cytosol | 3.1.3.- | - | -
RBFSa: Riboflavin synthase | 4-(1-D-Ribitylamino)-5-aminouracil + 3,4-dihydroxy-2-butanone 4-phosphate → 6,7-Dimethyl-8-(1-D-ribityl)lumazine + 2 H2O + Phosphate | cytosol | 2.5.1.78 | WP_012958399.1 or (WP_012958397.1 and WP_012958399.1) | -
RBFSb: Riboflavin synthase | 2 6,7-Dimethyl-8-(1-D-ribityl)lumazine → 4-(1-D-Ribitylamino)-5-aminouracil + Riboflavin | cytosol | 2.5.1.9 | WP_012958397.1 and WP_012958399.1 | -
RBFK: Riboflavin kinase | ATP + Riboflavin → ADP + FMN + H+ | cytosol | 2.7.1.26 | WP_012959343.1 | -
FMNAT: FMN adenylyltransferase | ATP + FMN + H+ → FAD + Diphosphate | cytosol | 2.7.7.2 | WP_012959343.1 | -
FMNRx: FMN reductase | FMN + H+ + NADH → Reduced FMN + NAD+ | cytosol | 1.5.1.42 | WP_012958281.1 | -
ASP1DC: Aspartate 1-decarboxylase | L-Aspartate + H+ → Beta-Alanine + CO2 | cytosol | 4.1.1.15 | WP_012958533.1 or WP_012958668.1 | -
PANTS: Pantothenate synthase | Beta-Alanine + ATP + (R)-Pantoate → AMP + H+ + (R)-Pantothenate + Diphosphate | cytosol | 6.3.2.1 | WP_012958532.1 | -
PNTK: Pantothenate kinase | ATP + (R)-Pantothenate → D-4'-Phosphopantothenate + ADP + H+ | cytosol | 2.7.1.33 | WP_012957093.1 or WP_012959754.1 | -
ASPO6: L-aspartate oxidase | L-Aspartate + O2 → H+ + Hydrogen peroxide + Iminoaspartate | cytosol | 1.4.3.16 | WP_081457612.1 | -
QULNS: Quinolinate synthase | Dihydroxyacetone phosphate + Iminoaspartate → 2 H2O + Phosphate + Quinolinate | cytosol | 2.5.1.72 | WP_012957518.1 | -
NNDPR: Nicotinate-nucleotide diphosphorylase (carboxylating) | 2 H+ + 5-Phospho-alpha-D-ribose 1-diphosphate + Quinolinate → CO2 + Nicotinate D-ribonucleotide + Diphosphate | cytosol | 2.4.2.19 | WP_012957517.1 | -
DB4PS: 3,4-Dihydroxy-2-butanone-4-phosphate synthase | D-Ribulose 5-phosphate → 3,4-dihydroxy-2-butanone 4-phosphate + Formate + H+ | cytosol | 4.1.99.12 | WP_012958398.1 | -
GTHRDHpp: Glutathione hydralase (periplasmic) | Reduced glutathione + H2O → Cys-Gly + L-Glutamate | periplasm | 3.4.19, 3.4.19.13 | WP_012960659.1 | -
GTPCI: GTP cyclohydrolase I | GTP + H2O → 2-Amino-4-hydroxy-6-(erythro-1,2,3-trihydroxypropyl)dihydropteridine triphosphate + Formate + H+ | cytosol | 3.5.4.16 | WP_012958297.1 or WP_012959201.1 | -
DNTPPA: Dihydroneopterin triphosphate pyrophosphatase | 2-Amino-4-hydroxy-6-(erythro-1,2,3-trihydroxypropyl)dihydropteridine triphosphate + H2O → Dihydroneopterin monophosphate + H+ + Diphosphate | cytosol | 3.6.1.67 | WP_012958451.1 or WP_012958835.1 or WP_012958865.1 or WP_012960176.1 or WP_012960943.1 | -
DNMPPA: Dihydroneopterin monophosphate dephosphorylase | Dihydroneopterin monophosphate + H2O → Dihydroneopterin + Phosphate | cytosol | 3.6.1.- | WP_012958451.1 or WP_012959878.1 or WP_012960943.1 | -
GTPDPK: GTP diphosphokinase | ATP + GTP → AMP + Guanosine 3'-diphosphate 5'-triphosphate + H+ | cytosol | 2.7.6.5 | WP_012957771.1 or WP_031311579.1 | -
GDPTPDP: Guanosine 3'-diphosphate 5'-triphosphate 3'-diphosphatase | Guanosine 3'-diphosphate 5'-triphosphate + H2O → GTP + Diphosphate | cytosol | 3.1.7.2 | - | -
HETZK: Hydroxyethylthiazole kinase | 4-Methyl-5-(2-hydroxyethyl)-thiazole + ATP → 4-Methyl-5-(2-phosphoethyl)-thiazole + ADP + H+ | cytosol | 2.7.1.50 | WP_012960261.1 | -
HMPK1: Hydroxymethylpyrimidine kinase (ATP) | 4-Amino-5-hydroxymethyl-2-methylpyrimidine + ATP → 4-Amino-2-methyl-5-phosphomethylpyrimidine + ADP + H+ | cytosol | 2.7.1.49 | WP_012958222.1 or WP_012960805.1 | -
PMPK: Phosphomethylpyrimidine kinase | 4-Amino-2-methyl-5-phosphomethylpyrimidine + ATP → 2-Methyl-4-amino-5-hydroxymethylpyrimidine diphosphate + ADP | cytosol | 2.7.4.7 | WP_012958222.1 or WP_012960805.1 | -
MOHMT: 3-methyl-2-oxobutanoate hydroxymethyltransferase | 3-Methyl-2-oxobutanoate + H2O + 5,10-Methylenetetrahydrofolate → 2-Dehydropantoate + 5,6,7,8-Tetrahydrofolate | cytosol | 2.1.2.11 | WP_012958531.1 | -
DPR: 2-dehydropantoate 2-reductase | 2-Dehydropantoate + H+ + NADPH → NADP+ + (R)-Pantoate | cytosol | 1.1.1.169 | WP_012958609.1 or WP_081457663.1 | -
NADDP: NAD diphosphatase | H2O + NAD+ → AMP + 2 H+ + NMN | cytosol | 3.6.1.9 | WP_012957393.1 | -
NMNAT: Nicotinamide-nucleotide adenylyltransferase | ATP + H+ + NMN → NAD+ + Diphosphate | cytosol | 2.7.7.18 | WP_012958063.1 | -
NADK: NAD kinase | ATP + NAD+ → ADP + H+ + NADP+ | cytosol | 2.7.1.23 | WP_012959715.1 or WP_012960050.1 | -
NADS1: NAD synthase (nh3) | ATP + Deamino-NAD+ + Ammonium → AMP + H+ + NAD+ + Diphosphate | cytosol | 6.3.1.5 | WP_012959239.1 | -
NNAM: Nicotinamidase | H2O + Nicotinamide → Nicotinate + Ammonium | cytosol | 3.5.1.19 | WP_012959159.1 | -
NAMNPP: Nicotinic acid mononucleotide pyrophosphorylase | ATP + H2O + Nicotinate + 5-Phospho-alpha-D-ribose 1-diphosphate → ADP + Nicotinate D-ribonucleotide + Phosphate + Diphosphate | cytosol | 6.3.4.21 | WP_012960115.1 | -
OCTNLL: Octanoate non-lipoylated apo domain ligase | ATP + H+ + Octanoate (n-C8:0) → AMP + Octanoate (protein bound) + Diphosphate | cytosol | - | WP_012957997.1 | -
PPCDC: Phosphopantothenoylcysteine decarboxylase | N-((R)-4-Phosphopantothenoyl)-L-cysteine + H+ → CO2 + Pantetheine 4'-phosphate | cytosol | 4.1.1.36 | WP_012959442.1 | -
PTPATi: Pantetheine-phosphate adenylyltransferase | ATP + H+ + Pantetheine 4'-phosphate → Dephospho-CoA + Diphosphate | cytosol | 2.7.7.3 | WP_012959511.1 | -
DPCOAK: Dephospho-CoA kinase | ATP + Dephospho-CoA → ADP + CoA + H+ | cytosol | 2.7.1.24 | WP_012958700.1 or WP_012960006.1 | -
RNMK: Ribosylnicotinamide kinase | ATP + N Ribosylnicotinamide C11H15N2O5 → ADP + H+ + NMN | cytosol | 2.7.1.22 | WP_012959211.1 | -
TYRL: Tyrosine lyase | S-Adenosyl-L-methionine + NADPH + L-Tyrosine → P-Cresol + 5'-Deoxyadenosine + Dehydroglycine + H+ + L-Methionine + NADP+ | cytosol | 4.1.99.19 | WP_012958220.1 | -
HYPOE: Hypothetical enyme | H2O + Pyridoxamine 5'-phosphate → Phosphate + Pyridoxamine | cytosol | 3.1.3.74 | WP_012960319.1 | -
PYDAMK: Pyridoxamine kinase | ATP + Pyridoxamine → ADP + H+ + Pyridoxamine 5'-phosphate | cytosol | 2.7.1.35 | - | -
PDXPP: Pyridoxine 5-phosphate phosphatase | H2O + Pyridoxine 5'-phosphate → Phosphate + Pyridoxine | cytosol | 3.1.3.74 | WP_012959787.1 or WP_012960319.1 | -
PYDXNK: Pyridoxine kinase | ATP + Pyridoxine → ADP + H+ + Pyridoxine 5'-phosphate | cytosol | 2.7.1.35 | - | -
PYDXK: Pyridoxal kinase | ATP + Pyridoxal → ADP + H+ + Pyridoxal 5'-phosphate | cytosol | 2.7.1.35 | - | -
PYDXPP: Pyridoxal 5-phosphate phosphatase | H2O + Pyridoxal 5'-phosphate → Phosphate + Pyridoxal | cytosol | 3.1.3.74 | WP_012957893.1 or WP_012959787.1 or WP_012960319.1 | -

Genes: WP_012957989.1, WP_012957253.1, WP_012957098.1, WP_012957796.1, WP_012957096.1, WP_012957097.1, WP_012957333.1, WP_012960214.1, WP_012958396.1, WP_012958533.1, WP_012958668.1, WP_081457612.1, WP_041822527.1, WP_012958081.1, WP_012959829.1, WP_012958398.1, WP_012960337.1, WP_012959922.1, WP_012958492.1, WP_012958493.1, WP_012959648.1, WP_012958164.1, WP_012958478.1, WP_012958451.1, WP_012959878.1, WP_012960943.1, WP_012958835.1, WP_012958865.1, WP_012960176.1, WP_012958700.1, WP_012960006.1, WP_012958609.1, WP_081457663.1, WP_012959355.1, WP_012959645.1, WP_012959343.1, WP_012958281.1, WP_012957597.1, WP_012959821.1, WP_012959928.1, WP_012959933.1, WP_012957114.1, WP_012958323.1, WP_012960659.1, WP_012958297.1, WP_012959201.1, WP_012957771.1, WP_031311579.1, WP_012960261.1, WP_012959931.1, WP_012958222.1, WP_012960805.1, WP_012960319.1, WP_012957784.1, WP_012960345.1, WP_012958716.1, WP_012958479.1, WP_012958995.1, WP_012960331.1, WP_012958183.1, WP_012957113.1, WP_012957112.1, WP_012958531.1, WP_012957393.1, WP_012959715.1, WP_012960050.1, WP_012959239.1, WP_012960115.1, WP_012958063.1, WP_012959159.1, WP_012957517.1, WP_012957997.1, WP_012958532.1, WP_012959787.1, WP_012957093.1, WP_012959754.1, WP_012959929.1, WP_012959442.1, WP_012957737.1, WP_012960722.1, WP_012959511.1, WP_012957893.1, WP_012957518.1, WP_012958399.1, WP_012958397.1, WP_012959211.1, WP_012958296.1, WP_012958204.1, WP_012958218.1, WP_012958219.1, WP_012957270.1, WP_012959808.1, WP_012958220.1, WP_012959930.1, WP_012959145.1, WP_012957735.1